Path2Models BMID000000140936: Lysine biosynthesis
Organism: Leptospira borgpetersenii serovar Hardjo-bovis (strain L550)
13 reactions and 11 genes.
The model assigns no subsystems; reactions are grouped by the KEGG pathway of their KEGG reaction, so a group may be only a fragment of its pathway. Arrows are two-way because the pipeline did not curate directions.

1. ATP:L-aspartate 4-phosphotransferase, EC 2.7.2.4
   ATP + L-aspartate(1-) <=> 4-phosphonato-L-aspartic acid(2-) + ADP  (intracellular)
   Genes: LBL_2541

2. L-Aspartate-4-semialdehyde:NADP+ oxidoreductase (phosphorylating), EC 1.2.1.11
   H(+) + 4-phosphonato-L-aspartic acid(2-) + NADPH <=> L-aspartate 4-semialdehyde + NADP(+) + phosphate  (intracellular)
   Genes: LBL_4269

3. L-Homoserine:NAD+ oxidoreductase, EC 1.1.1.3
   H(+) + NADH(2-) + L-aspartate 4-semialdehyde <=> L-homoserine zwitterion + NAD(+)  (intracellular)
   Genes: LBL_0219

4. L-homoserine:NADP+ oxidoreductase, EC 1.1.1.3
   H(+) + L-aspartate 4-semialdehyde + NADPH <=> L-homoserine zwitterion + NADP(+)  (intracellular)
   Genes: LBL_0219

5. 2,3,4,5-Tetrahydrodipicolinate:NADP+ oxidoreductase, EC 1.3.1.26
   H(+) + NADPH + (S)-2,3-dihydrodipicolinate <=> (S)-2,3,4,5-tetrahydrodipicolinate(2-) + NADP(+)  (intracellular)
   Genes: LBL_0912

6. LL-2,6-diaminoheptanedioate:2-oxoglutarate aminotransferase, EC 2.6.1.83
   H(+) + H2O + (S)-2,3,4,5-tetrahydrodipicolinate(2-) + L-glutamate <=> 2-oxoglutarate + (2S,6S)-2,6-diaminopimelic acid dizwitterion  (intracellular)
   Genes: LBL_2347

7. LL-2,6-Diaminoheptanedioate 2-epimerase, EC 5.1.1.7
   (2S,6S)-2,6-diaminopimelic acid dizwitterion <=> meso-2,6-diaminopimelic acid dizwitterion  (intracellular)
   Genes: LBL_3025

8. meso-2,6-diaminoheptanedioate carboxy-lyase (L-lysine-forming), EC 4.1.1.20
   H(+) + meso-2,6-diaminopimelic acid dizwitterion <=> CO(2) + L-lysinium(1+)  (intracellular)
   Genes: LBL_2795

9. UDP-N-acetylmuramoyl-L-alanyl-D-glutamate:(L)-meso-2,6-diaminoheptanedioate gamma-ligase (ADP-forming), EC 6.3.2.13
   H(+) + UDP-N-acetylmuramoyl-L-alanyl-D-gamma-glutamyl-meso-2,6-diaminoheptanedioate(4-) + ADP + phosphate <=> ATP + meso-2,6-diaminopimelic acid dizwitterion + UDP-N-acetylmuramoyl-L-alanyl-D-glutamate(4-)  (intracellular)
   Genes: LBL_2600

10. 2,3,4,5-Tetrahydrodipicolinate:NAD+ oxidoreductase, EC 1.3.1.26
   H(+) + NADH(2-) + (S)-2,3-dihydrodipicolinate <=> (S)-2,3,4,5-tetrahydrodipicolinate(2-) + NAD(+)  (intracellular)
   Genes: LBL_0912

11. L-aspartate-4-semialdehyde hydro-lyase [adding pyruvate and cyclizing; (2S,4S)-4-hydroxy-2,3,4,5-tetrahydrodipicolinate-forming], EC 4.3.3.-, 4.3.3.7
   pyruvate + L-aspartate 4-semialdehyde <=> H(+) + H2O + (4S)-4-hydroxy-2,3,4,5-tetrahydro-(2S)-dipicolinate  (intracellular)
   Genes: LBL_0911

12. UDP-N-acetylmuramoyl-L-alanyl-D-glutamyl-meso-2,6-diaminoheptanedioate:D-alanyl-D-alanine ligase(ADP-forming), EC 6.3.2.10, 6.3.2.15
   H(+) + UDP-N-acetylmuramoyl-L-alanyl-D-glutamyl-6-carboxy-L-lysyl-D-alanyl-D-alanine + ADP + phosphate <=> UDP-N-acetylmuramoyl-L-alanyl-D-gamma-glutamyl-meso-2,6-diaminoheptanedioate(4-) + ATP + D-alanyl-D-alanine  (intracellular)
   Genes: LBL_2070

13. 2-Hydroxybutane-1,2,4-tricarboxylate hydro-lyase, EC 4.2.1.114, 4.2.1.36, 4.2.1.79
   H2O + but-1-ene-1,2,4-tricarboxylate <=> (2R)-homocitrate  (intracellular)
   Genes: LBL_4254